One subsystem of AGORA2 Escherichia coli MS 69 1, a genome-scale metabolic model of Escherichia coli MS 69 1, version 2.01: 4 reactions and 11 genes.

reaction | equation | compartment | EC | gene rule | PMID
geranyl-diphosphate diphosphate-lyase [(3R)-linalool-forming] | Geranyl diphosphate + H2O <=> (3R)-Linalool + Diphosphate | cytosol | - | WP_000424181.1 or HMPREF9534_RS10040 | -
geranial:NAD+ oxidoreductase | H2O + NAD+ + trans-Citral <=> Geranic acid + 2 H+ + NADH | cytosol | - | WP_000799956.1 or WP_001289165.1 or HMPREF9534_RS20985 | -
3-hydroxy-5-methylhex-4-enoyl-CoA:NAD+ oxidoreductase | 3-Hydroxy-5-methylhex-4-enoyl-CoA + NAD+ <=> 5-Methyl-3-oxo-4-hexenoyl-CoA + H+ + NADH | cytosol | - | HMPREF9534_RS07625 or HMPREF9534_RS04330 | -
3-hydroxy-3-(4-methylpent-3-en-1-yl)glutaryl-CoA acetate-lyase | 3-Hydroxy-3-(4-methylpent-3-en-1-yl)glutaryl-CoA <=> 7-Methyl-3-oxo-6-octenoyl-CoA + Acetate | cytosol | - | WP_000224714.1 or HMPREF9534_RS19265 or WP_001149834.1 or HMPREF9534_RS12130 | -

Subsystem: Geraniol degradation